A KEGG organism pathway
Organism: Weissella confusa (Prokaryotes > Bacteria > Bacilli > Weissella)
The steps and any description are KEGG's general ones. This genome's genes are matched to them by orthology.

[Reaction sequence 1]
1) GTP <=> 2,5-Diamino-6-(5-phospho-D-ribosylamino)pyrimidin-4(3H)-one. GTP + 4 H2O <=> Formate + 2,5-Diamino-6-(5-phospho-D-ribosylamino)pyrimidin-4(3H)-one + 2 Orthophosphate (R00425, EC 3.5.4.25). Catalysed by 3,4-dihydroxy 2-butanone 4-phosphate synthase / GTP cyclohydrolase II: ribB (C6P13_03145), C6P13_08285.
2) 2,5-Diamino-6-(5-phospho-D-ribosylamino)pyrimidin-4(3H)-one <=> 5-Amino-6-(5'-phosphoribosylamino)uracil. 2,5-Diamino-6-(5-phospho-D-ribosylamino)pyrimidin-4(3H)-one + H2O <=> 5-Amino-6-(5'-phosphoribosylamino)uracil + Ammonia (R03459, EC 3.5.4.26). Catalysed by diaminohydroxyphosphoribosylaminopyrimidine deaminase / 5-amino-6-(5-phosphoribosylamino)uracil reductase: ribD (C6P13_08295).
3) 5-Amino-6-(5'-phosphoribosylamino)uracil <=> 5-Amino-6-(5'-phospho-D-ribitylamino)uracil. 5-Amino-6-(5'-phospho-D-ribitylamino)uracil + NADP+ <=> 5-Amino-6-(5'-phosphoribosylamino)uracil + NADPH + H+ (R03458, EC 1.1.1.193). Catalysed by diaminohydroxyphosphoribosylaminopyrimidine deaminase / 5-amino-6-(5-phosphoribosylamino)uracil reductase: ribD.
4) 5-Amino-6-(5'-phospho-D-ribitylamino)uracil <=> 5-Amino-6-(1-D-ribitylamino)uracil. 5-Amino-6-(5'-phospho-D-ribitylamino)uracil + H2O <=> 5-Amino-6-(1-D-ribitylamino)uracil + Orthophosphate (R07280, EC 3.1.3.104). Catalysed by 5-amino-6-(5-phospho-D-ribitylamino)uracil phosphatase: C6P13_07050.
5) New starting compound: D-Ribulose 5-phosphate <=> L-3,4-Dihydroxybutan-2-one 4-phosphate. D-Ribulose 5-phosphate <=> L-3,4-Dihydroxybutan-2-one 4-phosphate + Formate (R07281, EC 4.1.99.12). Catalysed by 3,4-dihydroxy 2-butanone 4-phosphate synthase: ribB; 3,4-dihydroxy 2-butanone 4-phosphate synthase / GTP cyclohydrolase II: ribB, C6P13_08285.
6) 5-Amino-6-(1-D-ribitylamino)uracil + L-3,4-Dihydroxybutan-2-one 4-phosphate <=> 6,7-Dimethyl-8-(D-ribityl)lumazine. 5-Amino-6-(1-D-ribitylamino)uracil + L-3,4-Dihydroxybutan-2-one 4-phosphate <=> 6,7-Dimethyl-8-(D-ribityl)lumazine + 2 H2O + Orthophosphate (R04457, EC 2.5.1.78). Catalysed by 6,7-dimethyl-8-ribityllumazine synthase: C6P13_08280.
7) 6,7-Dimethyl-8-(D-ribityl)lumazine <=> Riboflavin. 2 6,7-Dimethyl-8-(D-ribityl)lumazine <=> Riboflavin + 5-Amino-6-(1-D-ribitylamino)uracil (R00066, EC 2.5.1.9). Catalysed by riboflavin synthase: C6P13_08290.
8) Riboflavin <=> FMN. ATP + Riboflavin <=> ADP + FMN (R00549, EC 2.7.1.26). Catalysed by riboflavin kinase / FMN adenylyltransferase: ribF (C6P13_05040).
9) FMN <=> FAD. ATP + FMN <=> Diphosphate + FAD (R00161, EC 2.7.7.2). Catalysed by riboflavin kinase / FMN adenylyltransferase: ribF.

[Reaction sequence 2]
1) Chorismate <=> Isochorismate (R01717, EC 5.4.4.2). Catalysed by menaquinone-specific isochorismate synthase: C6P13_02315.
2) Isochorismate <=> 2-Succinyl-5-enolpyruvyl-6-hydroxy-3-cyclohexene-1-carboxylate. Isochorismate + 2-Oxoglutarate <=> 2-Succinyl-5-enolpyruvyl-6-hydroxy-3-cyclohexene-1-carboxylate + CO2 (R08165, EC 2.2.1.9). Catalysed by 2-succinyl-5-enolpyruvyl-6-hydroxy-3-cyclohexene-1-carboxylate synthase: C6P13_02320.
3) 2-Succinyl-5-enolpyruvyl-6-hydroxy-3-cyclohexene-1-carboxylate <=> (1R,6R)-6-Hydroxy-2-succinylcyclohexa-2,4-diene-1-carboxylate. 2-Succinyl-5-enolpyruvyl-6-hydroxy-3-cyclohexene-1-carboxylate <=> (1R,6R)-6-Hydroxy-2-succinylcyclohexa-2,4-diene-1-carboxylate + Pyruvate (R08166, EC 4.2.99.20). Catalysed by 2-succinyl-6-hydroxy-2,4-cyclohexadiene-1-carboxylate synthase: menH (C6P13_02325).
4) (1R,6R)-6-Hydroxy-2-succinylcyclohexa-2,4-diene-1-carboxylate <=> 2-Succinylbenzoate. 2-Succinylbenzoate + H2O <=> (1R,6R)-6-Hydroxy-2-succinylcyclohexa-2,4-diene-1-carboxylate (R04031, EC 4.2.1.113). Catalysed by o-succinylbenzoate synthase: menC (C6P13_02330).
5) 2-Succinylbenzoate <=> 2-Succinylbenzoyl-CoA. ATP + 2-Succinylbenzoate + CoA <=> AMP + Diphosphate + 2-Succinylbenzoyl-CoA (R04030, EC 6.2.1.26). Catalysed by o-succinylbenzoate---CoA ligase: menE (C6P13_00650).
6) 2-Succinylbenzoyl-CoA <=> 1,4-Dihydroxy-2-naphthoyl-CoA. 2-Succinylbenzoyl-CoA <=> 1,4-Dihydroxy-2-naphthoyl-CoA + H2O (R07263, EC 4.1.3.36). Catalysed by naphthoate synthase: C6P13_00645.
7) 1,4-Dihydroxy-2-naphthoyl-CoA <=> 1,4-Dihydroxy-2-naphthoate. 1,4-Dihydroxy-2-naphthoyl-CoA + H2O <=> 1,4-Dihydroxy-2-naphthoate + CoA (R07262, EC 3.1.2.28). Catalysed by 1,4-dihydroxy-2-naphthoyl-CoA hydrolase: C6P13_00640.
8) 1,4-Dihydroxy-2-naphthoate + all-trans-Polyprenyl diphosphate <=> Demethylmenaquinol. all-trans-Polyprenyl diphosphate + 1,4-Dihydroxy-2-naphthoate <=> Demethylmenaquinol + Diphosphate + CO2 (R10757, EC 2.5.1.74). Catalysed by 1,4-dihydroxy-2-naphthoate polyprenyltransferase: C6P13_00400.
9) Demethylmenaquinol <=> Menaquinol. Demethylmenaquinol + S-Adenosyl-L-methionine <=> Menaquinol + S-Adenosyl-L-homocysteine (R09736, EC 2.1.1.163). Catalysed by demethylmenaquinone methyltransferase / 2-methoxy-6-polyprenyl-1,4-benzoquinol methylase: C6P13_00630.

[Reaction sequence 3]
1) Dimethylallyl diphosphate + Isopentenyl diphosphate <=> Geranyl diphosphate. Dimethylallyl diphosphate + Isopentenyl diphosphate <=> Diphosphate + Geranyl diphosphate (R01658, EC 2.5.1.1). Catalysed by geranylgeranyl diphosphate synthase, type II: C6P13_02780.
2) Geranyl diphosphate + Isopentenyl diphosphate <=> trans,trans-Farnesyl diphosphate. Geranyl diphosphate + Isopentenyl diphosphate <=> Diphosphate + trans,trans-Farnesyl diphosphate (R02003, EC 2.5.1.10). Catalysed by geranylgeranyl diphosphate synthase, type II: C6P13_02780.
3) trans,trans-Farnesyl diphosphate + Isopentenyl diphosphate <=> Geranylgeranyl diphosphate. trans,trans-Farnesyl diphosphate + Isopentenyl diphosphate <=> Diphosphate + Geranylgeranyl diphosphate (R02061, EC 2.5.1.29). Catalysed by geranylgeranyl diphosphate synthase, type II: C6P13_02780.

[Reaction sequence 4 (genes listed for only part of it)]
1) L-Aspartate <=> 4-Phospho-L-aspartate. ATP + L-Aspartate <=> ADP + 4-Phospho-L-aspartate (R00480, EC 2.7.2.4). Catalysed by aspartate kinase: C6P13_07330.
2) 4-Phospho-L-aspartate <=> L-Aspartate 4-semialdehyde. L-Aspartate 4-semialdehyde + Orthophosphate + NADP+ <=> 4-Phospho-L-aspartate + NADPH + H+ (R02291, EC 1.2.1.11). Catalysed by aspartate-semialdehyde dehydrogenase: C6P13_07290.
3) L-Aspartate 4-semialdehyde <=> (2S,4S)-4-Hydroxy-2,3,4,5-tetrahydrodipicolinate. L-Aspartate 4-semialdehyde + Pyruvate <=> (2S,4S)-4-Hydroxy-2,3,4,5-tetrahydrodipicolinate + H2O (R10147, EC 4.3.3.7). Catalysed by 4-hydroxy-tetrahydrodipicolinate synthase: C6P13_07305.
4) (2S,4S)-4-Hydroxy-2,3,4,5-tetrahydrodipicolinate <=> 2,3,4,5-Tetrahydrodipicolinate. 2,3,4,5-Tetrahydrodipicolinate + NAD+ + H2O <=> (2S,4S)-4-Hydroxy-2,3,4,5-tetrahydrodipicolinate + NADH + H+ (R04198, EC 1.17.1.8). Catalysed by 4-hydroxy-tetrahydrodipicolinate reductase: C6P13_07300. Alternatively: 2,3,4,5-Tetrahydrodipicolinate + NADP+ + H2O <=> (2S,4S)-4-Hydroxy-2,3,4,5-tetrahydrodipicolinate + NADPH + H+ (R04199, EC 1.17.1.8). Catalysed by 4-hydroxy-tetrahydrodipicolinate reductase: C6P13_07300.
5) 2,3,4,5-Tetrahydrodipicolinate <=> LL-2,6-Diaminoheptanedioate. Reaction R07613. No gene is listed for this step.
6) LL-2,6-Diaminoheptanedioate <=> meso-2,6-Diaminoheptanedioate. Reaction R02735. No gene is listed for this step.
7) meso-2,6-Diaminoheptanedioate <=> L-Lysine. meso-2,6-Diaminoheptanedioate <=> L-Lysine + CO2 (R00451, EC 4.1.1.20). Catalysed by diaminopimelate decarboxylase: lysA (C6P13_07320).

[Reaction sequence 5 (genes listed for only part of it)]
1) Phosphoenolpyruvate + D-Erythrose 4-phosphate <=> 2-Dehydro-3-deoxy-D-arabino-heptonate 7-phosphate. Phosphoenolpyruvate + D-Erythrose 4-phosphate + H2O <=> 2-Dehydro-3-deoxy-D-arabino-heptonate 7-phosphate + Orthophosphate (R01826, EC 2.5.1.54). Catalysed by 3-deoxy-7-phosphoheptulonate synthase: aroF (C6P13_07165).
2) 2-Dehydro-3-deoxy-D-arabino-heptonate 7-phosphate <=> 3-Dehydroquinate. 2-Dehydro-3-deoxy-D-arabino-heptonate 7-phosphate <=> 3-Dehydroquinate + Orthophosphate (R03083, EC 4.2.3.4). Catalysed by 3-dehydroquinate synthase: aroB (C6P13_07160).
3) 3-Dehydroquinate <=> 3-Dehydroshikimate. 3-Dehydroquinate <=> 3-Dehydroshikimate + H2O (R03084, EC 4.2.1.10). Catalysed by 3-dehydroquinate dehydratase I: aroD (C6P13_07140).
4) 3-Dehydroshikimate <=> Shikimate. Reaction R02413. No gene is listed for this step.
5) Shikimate <=> Shikimate 3-phosphate. ATP + Shikimate <=> ADP + Shikimate 3-phosphate (R02412, EC 2.7.1.71). Catalysed by shikimate kinase: C6P13_04930, C6P13_07145.
6) Shikimate 3-phosphate <=> 5-O-(1-Carboxyvinyl)-3-phosphoshikimate. Phosphoenolpyruvate + Shikimate 3-phosphate <=> Orthophosphate + 5-O-(1-Carboxyvinyl)-3-phosphoshikimate (R03460, EC 2.5.1.19). Catalysed by 3-phosphoshikimate 1-carboxyvinyltransferase: aroA (C6P13_07150).
7) 5-O-(1-Carboxyvinyl)-3-phosphoshikimate <=> Chorismate. 5-O-(1-Carboxyvinyl)-3-phosphoshikimate <=> Chorismate + Orthophosphate (R01714, EC 4.2.3.5). Catalysed by chorismate synthase: C6P13_04940, C6P13_07155.

[Reaction sequence 6 (genes listed for only part of it)]
1) Acetyl-CoA <=> Acetoacetyl-CoA. Reaction R00238. No gene is listed for this step.
2) Acetoacetyl-CoA + Acetyl-CoA <=> (S)-3-Hydroxy-3-methylglutaryl-CoA. (S)-3-Hydroxy-3-methylglutaryl-CoA + CoA <=> Acetyl-CoA + H2O + Acetoacetyl-CoA (R01978, EC 2.3.3.10). Catalysed by hydroxymethylglutaryl-CoA synthase: C6P13_03805.
3) (S)-3-Hydroxy-3-methylglutaryl-CoA <=> (R)-Mevalonate. Reaction R02082. No gene is listed for this step.
4) (R)-Mevalonate <=> (R)-5-Phosphomevalonate. ATP + (R)-Mevalonate <=> ADP + (R)-5-Phosphomevalonate (R02245, EC 2.7.1.36). Catalysed by mevalonate kinase: mvk (C6P13_06100).
5) (R)-5-Phosphomevalonate <=> (R)-5-Diphosphomevalonate. ATP + (R)-5-Phosphomevalonate <=> ADP + (R)-5-Diphosphomevalonate (R03245, EC 2.7.4.2). Catalysed by phosphomevalonate kinase: C6P13_06110.
6) (R)-5-Diphosphomevalonate <=> Isopentenyl diphosphate. ATP + (R)-5-Diphosphomevalonate <=> ADP + Orthophosphate + Isopentenyl diphosphate + CO2 (R01121, EC 4.1.1.33). Catalysed by diphosphomevalonate decarboxylase: mvaD (C6P13_06105).
7) Isopentenyl diphosphate <=> Dimethylallyl diphosphate (R01123, EC 5.3.3.2). Catalysed by isopentenyl-diphosphate Delta-isomerase: C6P13_06115.

[Reaction sequence 7 (genes listed for only part of it)]
1) D-Glucose 1-phosphate <=> ADP-glucose. ATP + D-Glucose 1-phosphate <=> Diphosphate + ADP-glucose (R00948, EC 2.7.7.27). Catalysed by glucose-1-phosphate adenylyltransferase: glgD (C6P13_10060), C6P13_10065.
2) ADP-glucose <=> Amylose. ADP-glucose + Amylose <=> ADP + Amylose (R02421, EC 2.4.1.21). Catalysed by starch synthase: C6P13_10055.
3) Amylose <=> Starch (R02110, EC 2.4.1.18). Catalysed by 1,4-alpha-glucan branching enzyme: C6P13_10070.
4) Starch <=> Maltodextrin. Reaction R11261. No gene is listed for this step.
5) Maltodextrin <=> 1-alpha-D-[(1->4)-alpha-D-Glucosyl](n-1)-alpha-D-glucopyranoside. Reaction R01824. No gene is listed for this step.
6) 1-alpha-D-[(1->4)-alpha-D-Glucosyl](n-1)-alpha-D-glucopyranoside <=> alpha,alpha-Trehalose. Reaction R11256. No gene is listed for this step.

[Reaction sequence 8 (genes listed for only part of it)]
1) Ammonia <=> L-Glutamine. ATP + L-Glutamate + Ammonia <=> ADP + Orthophosphate + L-Glutamine (R00253, EC 6.3.1.2). Catalysed by glutamine synthetase: glnA (C6P13_02245).
2) L-Glutamine <=> Carbamoyl phosphate. 2 ATP + L-Glutamine + HCO3- + H2O <=> 2 ADP + Orthophosphate + L-Glutamate + Carbamoyl phosphate (R00575, EC 6.3.5.5). Catalysed by carbamoyl-phosphate synthase large subunit: C6P13_07505, C6P13_07810; carbamoyl-phosphate synthase small subunit: C6P13_07510, C6P13_07815.
3) Carbamoyl phosphate <=> L-Citrulline. Carbamoyl phosphate + L-Ornithine <=> Orthophosphate + L-Citrulline (R01398, EC 2.1.3.3). Catalysed by ornithine carbamoyltransferase: argF (C6P13_09875).
4) L-Citrulline <=> N-(L-Arginino)succinate. Reaction R01954. No gene is listed for this step.
5) N-(L-Arginino)succinate <=> L-Arginine. Reaction R01086. No gene is listed for this step.
6) L-Arginine <=> CO2 + Ammonia. Reaction R13308. No gene is listed for this step.

[Further reactions]
- (S)-3-Hydroxy-3-methylglutaryl-CoA <=> (R)-Mevalonate. (R)-Mevalonate + CoA + 2 NAD+ <=> (S)-3-Hydroxy-3-methylglutaryl-CoA + 2 NADH + 2 H+ (R02081, EC 1.1.1.88). Catalysed by hydroxymethylglutaryl-CoA reductase: C6P13_10275.
- Pyruvate <=> (S)-2-Acetolactate. (S)-2-Acetolactate + CO2 <=> 2 Pyruvate (R00226, EC 2.2.1.6). Catalysed by acetolactate synthase I/II/III large subunit: alsS (C6P13_02035).
- 2-Oxobutanoate <=> (S)-2-Aceto-2-hydroxybutanoate. Pyruvate + 2-Oxobutanoate <=> (S)-2-Aceto-2-hydroxybutanoate + CO2 (R08648, EC 2.2.1.6). Catalysed by acetolactate synthase I/II/III large subunit: alsS.
- Protoporphyrin <=> Heme. Protoporphyrin + Fe2+ <=> Heme + 2 H+ (R00310, EC 4.98.1.1). Catalysed by protoporphyrin/coproporphyrin ferrochelatase: C6P13_05570.
- Hydrogen peroxide <=> Oxygen. 2 Hydrogen peroxide <=> Oxygen + 2 H2O (R00009, EC 1.11.1.6). Catalysed by catalase: C6P13_04345.
- Glycine <=> L-Serine. 5,10-Methylenetetrahydrofolate + Glycine + H2O <=> Tetrahydrofolate + L-Serine (R00945, EC 2.1.2.1). Catalysed by glycine hydroxymethyltransferase: glyA (C6P13_01185).
- 2-Methoxy-6-all-trans-polyprenyl-1,4-benzoquinol <=> 5-Methoxy-2-methyl-3-(all-trans-polyprenyl)benzene-1,4-diol. S-Adenosyl-L-methionine + 2-Methoxy-6-all-trans-polyprenyl-1,4-benzoquinol <=> S-Adenosyl-L-homocysteine + 5-Methoxy-2-methyl-3-(all-trans-polyprenyl)benzene-1,4-diol (R09737, EC 2.1.1.201). Catalysed by demethylmenaquinone methyltransferase / 2-methoxy-6-polyprenyl-1,4-benzoquinol methylase: C6P13_00630.
- D-Fructose 6-phosphate <=> D-Mannose 6-phosphate. D-Mannose 6-phosphate <=> D-Fructose 6-phosphate (R00772, EC 5.3.1.8). Catalysed by mannose-6-phosphate isomerase: manA (C6P13_01140).
- 4-(Cytidine 5'-diphospho)-2-C-methyl-D-erythritol <=> 2-Phospho-4-(cytidine 5'-diphospho)-2-C-methyl-D-erythritol. 4-(Cytidine 5'-diphospho)-2-C-methyl-D-erythritol + ATP <=> 2-Phospho-4-(cytidine 5'-diphospho)-2-C-methyl-D-erythritol + ADP (R05634, EC 2.7.1.148). Catalysed by 4-diphosphocytidyl-2-C-methyl-D-erythritol kinase: C6P13_09060.
- Anthraniloyl-CoA <=> 2-Methylquinolin-4-ol. Anthraniloyl-CoA + 2 Malonyl-CoA <=> 2-Methylquinolin-4-ol + 3 CO2 + 3 CoA (R12049, EC 2.3.1.-). Catalysed by acyl carrier protein: acpP (C6P13_03495), C6P13_07470.
- L-Methionine <=> S-Adenosyl-L-methionine. Orthophosphate + Diphosphate + S-Adenosyl-L-methionine <=> ATP + L-Methionine + H2O (R00177, EC 2.5.1.6). Catalysed by S-adenosylmethionine synthetase: C6P13_09605.
- L-Homoserine <=> O-Phospho-L-homoserine. ATP + L-Homoserine <=> ADP + O-Phospho-L-homoserine (R01771, EC 2.7.1.39). Catalysed by homoserine kinase: C6P13_07345.
- L-Glutamate + L-Cysteine => gamma-L-Glutamyl-L-cysteine. ATP + L-Glutamate + L-Cysteine <=> ADP + Orthophosphate + gamma-L-Glutamyl-L-cysteine (R00894, EC 6.3.2.2). Catalysed by glutamate---cysteine ligase: C6P13_00435.
- trans,trans-Farnesyl diphosphate <=> di-trans,poly-cis-Undecaprenyl diphosphate. trans,trans-Farnesyl diphosphate + 8 Isopentenyl diphosphate <=> di-trans,poly-cis-Undecaprenyl diphosphate + 8 Diphosphate (R06447, EC 2.5.1.31). Catalysed by undecaprenyl diphosphate synthase: C6P13_08720.
- Acyl-carrier protein + Malonyl-CoA <=> Malonyl-[acyl-carrier protein]. Malonyl-CoA + Acyl-carrier protein <=> CoA + Malonyl-[acyl-carrier protein] (R01626, EC 2.3.1.39). Catalysed by [acyl-carrier-protein] S-malonyltransferase: C6P13_07460.
- Acetyl-CoA <=> Malonyl-CoA. ATP + Acetyl-CoA + HCO3- <=> ADP + Orthophosphate + Malonyl-CoA (R00742, EC 6.4.1.2). Catalysed by acetyl-CoA carboxylase, biotin carboxylase subunit: accC (C6P13_05760), accC (C6P13_07435); acetyl-CoA carboxylase carboxyl transferase subunit alpha: C6P13_05750, C6P13_07425; acetyl-CoA carboxylase carboxyl transferase subunit beta: C6P13_05755, accD (C6P13_07430); acetyl-CoA carboxylase biotin carboxyl carrier protein: C6P13_05765, accB (C6P13_07445).
- cis-beta-D-Glucosyl-2-hydroxycinnamate <=> cis-2-Hydroxycinnamate. cis-beta-D-Glucosyl-2-hydroxycinnamate + H2O <=> cis-2-Hydroxycinnamate + D-Glucose (R04998, EC 3.2.1.21). Catalysed by beta-glucosidase: C6P13_02295.
- Malonyl-CoA <=> Dodecanoyl-[acyl-carrier protein]. Malonyl-CoA + Acetyl-CoA <=> Dodecanoyl-[acyl-carrier protein] (R11671). Catalysed by 3-oxoacyl-[acyl-carrier protein] reductase: C6P13_05515, C6P13_07455; [acyl-carrier-protein] S-malonyltransferase: C6P13_07460.
- Pyruvate <=> Phosphoenolpyruvate. ATP + Pyruvate <=> ADP + Phosphoenolpyruvate (R00200, EC 2.7.1.40). Catalysed by pyruvate kinase: pyk (C6P13_03225).
- Dimethylallyl diphosphate <=> tRNA containing 6-isopentenyladenosine. Dimethylallyl diphosphate + tRNA adenine <=> Diphosphate + tRNA containing 6-isopentenyladenosine (R01122, EC 2.5.1.75). Catalysed by tRNA dimethylallyltransferase: C6P13_02235.
- (S)-2-Acetolactate <=> (R)-Acetoin. (S)-2-Acetolactate <=> (R)-Acetoin + CO2 (R02948, EC 4.1.1.5). Catalysed by acetolactate decarboxylase: budA (C6P13_02040).
- Diacetyl <=> (S)-Acetoin. Diacetyl + NADH + H+ <=> (S)-Acetoin + NAD+ (R09078, EC 1.1.1.304). Catalysed by meso-butanediol dehydrogenase / (S,S)-butanediol dehydrogenase / diacetyl reductase: C6P13_08215.
- 3-Phospho-D-glycerate <=> 3-Phospho-D-glyceroyl phosphate. ATP + 3-Phospho-D-glycerate <=> ADP + 3-Phospho-D-glyceroyl phosphate (R01512, EC 2.7.2.3). Catalysed by phosphoglycerate kinase: pgk (C6P13_07635).
- L-Cystathionine <=> L-Homocysteine. L-Cystathionine + H2O <=> L-Homocysteine + Ammonia + Pyruvate (R01286, EC 4.4.1.13). Catalysed by cysteine-S-conjugate beta-lyase: C6P13_01680, C6P13_09515.
- D-Glycerate <=> 2-Phospho-D-glycerate. D-Glycerate + ATP <=> 2-Phospho-D-glycerate + ADP (R08572, EC 2.7.1.165). Catalysed by glycerate 2-kinase: C6P13_04100.
- 2-Phospho-D-glycerate <=> Phosphoenolpyruvate. 2-Phospho-D-glycerate <=> Phosphoenolpyruvate + H2O (R00658, EC 4.2.1.11). Catalysed by enolase 1/2/3: C6P13_07945.
- 2-Phospho-D-glycerate <=> 3-Phospho-D-glycerate (R01518, EC 5.4.2.11). Catalysed by 2,3-bisphosphoglycerate-dependent phosphoglycerate mutase: C6P13_09030.
- Ammonia <=> Carbamoyl phosphate. ATP + Ammonia + HCO3- <=> ADP + Carbamoyl phosphate + H2O (R00150, EC 2.7.2.2). Catalysed by carbamate kinase: arcC (C6P13_09865).
- Ammonia <=> L-Glutamine. L-Glutamine + H2O <=> L-Glutamate + Ammonia (R00256, EC 3.5.1.2, 6.3.5.5). Catalysed by carbamoyl-phosphate synthase large subunit: C6P13_07505, C6P13_07810; carbamoyl-phosphate synthase small subunit: C6P13_07510, C6P13_07815; phosphoribosylformylglycinamidine synthase subunit PurQ / glutaminase: C6P13_03170.
- L-Proline <=> (S)-1-Pyrroline-5-carboxylate. L-Proline + NAD+ <=> (S)-1-Pyrroline-5-carboxylate + NADH + H+ (R01248, EC 1.5.1.2). Catalysed by pyrroline-5-carboxylate reductase: proC (C6P13_08935).
- L-Proline <=> (S)-1-Pyrroline-5-carboxylate. L-Proline + NADP+ <=> (S)-1-Pyrroline-5-carboxylate + NADPH + H+ (R01251, EC 1.5.1.2). Catalysed by pyrroline-5-carboxylate reductase: proC.
- ATP + Glycerol <=> ADP + sn-Glycerol 3-phosphate (R00847, EC 2.7.1.30). Catalysed by glycerol kinase: glpK (C6P13_03580), glpK (C6P13_09465).
- Phosphatidate <=> CDP-diacylglycerol. CTP + Phosphatidate <=> Diphosphate + CDP-diacylglycerol (R01799, EC 2.7.7.41). Catalysed by phosphatidate cytidylyltransferase: C6P13_08715.
- Phosphatidate <=> 1-Acyl-sn-glycerol 3-phosphate. Phosphatidate + CoA <=> 1-Acyl-sn-glycerol 3-phosphate + Acyl-CoA (R02241, EC 2.3.1.51). Catalysed by 1-acyl-sn-glycerol-3-phosphate acyltransferase: C6P13_06570.
- 1,2-Diacyl-sn-glycerol <=> Phosphatidate. ATP + 1,2-Diacyl-sn-glycerol <=> ADP + Phosphatidate (R02240, EC 2.7.1.107). Catalysed by diacylglycerol kinase (ATP): C6P13_07025.
- ADP <=> ATP. ATP + NDP <=> ADP + Nucleoside triphosphate (R00331, EC 2.7.4.6). Catalysed by nucleoside-diphosphate kinase: C6P13_05255.
- sn-Glycerol 3-phosphate <=> Glycerone phosphate. sn-Glycerol 3-phosphate + NAD+ <=> Glycerone phosphate + NADH + H+ (R00842, EC 1.1.1.94). Catalysed by glycerol-3-phosphate dehydrogenase (NAD(P)+): C6P13_08010.
- sn-Glycerol 3-phosphate <=> Glycerone phosphate. sn-Glycerol 3-phosphate + NADP+ <=> Glycerone phosphate + NADPH + H+ (R00844, EC 1.1.1.94). Catalysed by glycerol-3-phosphate dehydrogenase (NAD(P)+): C6P13_08010.
- sn-Glycerol 3-phosphate <=> 1-Acyl-sn-glycerol 3-phosphate. Acyl phosphate + sn-Glycerol 3-phosphate <=> 1-Acyl-sn-glycerol 3-phosphate + Orthophosphate (R12241, EC 2.3.1.275). Catalysed by acyl phosphate:glycerol-3-phosphate acyltransferase: plsY (C6P13_05125).
- D-Ribulose 5-phosphate <=> D-Xylulose 5-phosphate (R01529, EC 5.1.3.1). Catalysed by ribulose-phosphate 3-epimerase: C6P13_03440.
- 2-Polyprenyl-6-methoxy-1,4-benzoquinone <=> 2-Polyprenyl-3-methyl-6-methoxy-1,4-benzoquinone. 2-Polyprenyl-6-methoxy-1,4-benzoquinone + S-Adenosyl-L-methionine <=> 2-Polyprenyl-3-methyl-6-methoxy-1,4-benzoquinone + S-Adenosyl-L-homocysteine (R08774). Catalysed by demethylmenaquinone methyltransferase / 2-methoxy-6-polyprenyl-1,4-benzoquinol methylase: C6P13_00630.
- D-Fructose 1,6-bisphosphate <=> Glycerone phosphate + D-Glyceraldehyde 3-phosphate (R01068, EC 4.1.2.13). Catalysed by fructose-bisphosphate aldolase, class II: fba (C6P13_02095).
- D-Glyceraldehyde 3-phosphate <=> Glycerone phosphate (R01015, EC 5.3.1.1). Catalysed by triosephosphate isomerase (TIM): C6P13_00175, C6P13_07960.
- D-Glyceraldehyde 3-phosphate <=> 3-Phospho-D-glyceroyl phosphate. D-Glyceraldehyde 3-phosphate + Orthophosphate + NAD+ <=> 3-Phospho-D-glyceroyl phosphate + NADH + H+ (R01061, EC 1.2.1.12). Catalysed by glyceraldehyde 3-phosphate dehydrogenase (phosphorylating): gap (C6P13_07640).
- D-Ribose 5-phosphate <=> 5-Phospho-alpha-D-ribose 1-diphosphate. ATP + D-Ribose 5-phosphate <=> AMP + 5-Phospho-alpha-D-ribose 1-diphosphate (R01049, EC 2.7.6.1). Catalysed by ribose-phosphate pyrophosphokinase: C6P13_07110, C6P13_09440.
- D-Ribose 5-phosphate <=> D-Ribulose 5-phosphate (R01056, EC 5.3.1.6). Catalysed by ribose 5-phosphate isomerase A: C6P13_00710, C6P13_07420, C6P13_09180.
- L-Arginine <=> L-Citrulline. L-Arginine + H2O <=> L-Citrulline + Ammonia (R00552, EC 3.5.3.6). Catalysed by arginine deiminase: arcA (C6P13_09880).
- Prephenate <=> 3-(4-Hydroxyphenyl)pyruvate. Prephenate + NAD+ <=> 3-(4-Hydroxyphenyl)pyruvate + CO2 + NADH + H+ (R01728, EC 1.3.1.12). Catalysed by prephenate dehydrogenase: C6P13_04925.
- D-Glucose 1-phosphate <=> alpha-D-Glucose 6-phosphate (R00959, EC 5.4.2.2). Catalysed by phosphoglucomutase: C6P13_07415.
- alpha-D-Glucose 6-phosphate <=> beta-D-Glucose 6-phosphate (R02739, EC 5.3.1.9). Catalysed by glucose-6-phosphate isomerase: C6P13_08125.
- beta-D-Glucose 6-phosphate <=> D-Glucono-1,5-lactone 6-phosphate. beta-D-Glucose 6-phosphate + NADP+ <=> D-Glucono-1,5-lactone 6-phosphate + NADPH + H+ (R02736, EC 1.1.1.363, 1.1.1.49). Catalysed by glucose-6-phosphate 1-dehydrogenase: C6P13_09460.
- D-Glucono-1,5-lactone 6-phosphate <=> 6-Phospho-D-gluconate. D-Glucono-1,5-lactone 6-phosphate + H2O <=> 6-Phospho-D-gluconate (R02035, EC 3.1.1.31). Catalysed by 6-phosphogluconolactonase: C6P13_03930.
- 6-Phospho-D-gluconate <=> D-Ribulose 5-phosphate. 6-Phospho-D-gluconate + NADP+ <=> D-Ribulose 5-phosphate + CO2 + NADPH + H+ (R01528, EC 1.1.1.44). Catalysed by 6-phosphogluconate dehydrogenase: C6P13_09500, gnd (C6P13_09905).
- 6-Phospho-D-gluconate <=> D-Ribulose 5-phosphate. 6-Phospho-D-gluconate + NAD+ <=> D-Ribulose 5-phosphate + CO2 + NADH + H+ (R10221, EC 1.1.1.343). Catalysed by 6-phosphogluconate dehydrogenase: C6P13_09500, gnd.
- beta-D-Glucose 6-phosphate <=> D-Glucono-1,5-lactone 6-phosphate. beta-D-Glucose 6-phosphate + NAD+ <=> D-Glucono-1,5-lactone 6-phosphate + NADH + H+ (R10907, EC 1.1.1.363). Catalysed by glucose-6-phosphate 1-dehydrogenase: C6P13_09460.
- alpha-D-Glucose 6-phosphate <=> beta-D-Fructose 6-phosphate (R02740, EC 5.3.1.9). Catalysed by glucose-6-phosphate isomerase: C6P13_08125.
- alpha-D-Glucose 6-phosphate <=> D-Fructose 6-phosphate (R13199, EC 5.3.1.9). Catalysed by glucose-6-phosphate isomerase: C6P13_08125.
- D-Glucose 1-phosphate <=> D-Glucose 6-phosphate (R08639, EC 5.4.2.2). Catalysed by phosphoglucomutase: C6P13_07415.
- D-Glucose 6-phosphate <=> D-Glucose. ATP + D-Glucose <=> ADP + D-Glucose 6-phosphate (R00299, EC 2.7.1.2). Catalysed by glucokinase: C6P13_02205.
- D-Gluconic acid <=> 6-Phospho-D-gluconate. ATP + D-Gluconic acid <=> ADP + 6-Phospho-D-gluconate (R01737, EC 2.7.1.12). Catalysed by gluconokinase: gntK (C6P13_06875).
- D-Glucose 6-phosphate <=> D-Fructose 6-phosphate (R00771, EC 5.3.1.9). Catalysed by glucose-6-phosphate isomerase: C6P13_08125.
- 1D-myo-Inositol 3-phosphate <=> myo-Inositol. 1D-myo-Inositol 3-phosphate + H2O <=> myo-Inositol + Orthophosphate (R01187, EC 3.1.3.25). Catalysed by myo-inositol-1(or 4)-monophosphatase: C6P13_05220.
- Starch <=> D-Glucose 1-phosphate. Starch + Orthophosphate <=> Amylose + D-Glucose 1-phosphate (R02111, EC 2.4.1.1). Catalysed by glycogen phosphorylase: C6P13_10050.
- Starch <=> Maltose + Dextrin. Starch <=> Dextrin + Maltose (R02112, EC 3.2.1.133). Catalysed by cyclomaltodextrinase / maltogenic alpha-amylase / neopullulanase: C6P13_07215.
- Maltodextrin <=> Maltose. Maltodextrin + H2O <=> Maltose (R11262, EC 3.2.1.133). Catalysed by cyclomaltodextrinase / maltogenic alpha-amylase / neopullulanase: C6P13_07215.
- Fe-coproporphyrin III <=> Coproporphyrin III. Fe-coproporphyrin III + 2 H+ <=> Coproporphyrin III + Fe2+ (R11329, EC 4.99.1.9). Catalysed by protoporphyrin/coproporphyrin ferrochelatase: C6P13_05570.
- AMP <=> ADP. ATP + AMP <=> 2 ADP (R00127, EC 2.7.4.3). Catalysed by adenylate kinase: C6P13_01575.
- IMP <=> 1-(5'-Phosphoribosyl)-5-formamido-4-imidazolecarboxamide. IMP + H2O <=> 1-(5'-Phosphoribosyl)-5-formamido-4-imidazolecarboxamide (R01127, EC 3.5.4.10). Catalysed by phosphoribosylaminoimidazolecarboxamide formyltransferase / IMP cyclohydrolase: purH (C6P13_03195).
- IMP <=> Xanthosine 5'-phosphate. IMP + NAD+ + H2O <=> Xanthosine 5'-phosphate + NADH + H+ (R01130, EC 1.1.1.205). Catalysed by IMP dehydrogenase: C6P13_04000, C6P13_04005.
- Xanthosine 5'-phosphate <=> Xanthine. Xanthosine 5'-phosphate + Diphosphate <=> Xanthine + 5-Phospho-alpha-D-ribose 1-diphosphate (R02142, EC 2.4.2.22, 2.4.2.8). Catalysed by hypoxanthine phosphoribosyltransferase: C6P13_08825, hpt (C6P13_10005); xanthine phosphoribosyltransferase: C6P13_09800.
- Xanthosine 5'-phosphate <=> Xanthosine. Xanthosine 5'-phosphate + H2O <=> Xanthosine + Orthophosphate (R02719, EC 3.1.3.5). Catalysed by 5'-nucleotidase: C6P13_02100, C6P13_04860.
- L-Asparagine <=> L-Aspartate. L-Asparagine + H2O <=> L-Aspartate + Ammonia (R00485, EC 3.5.1.1). Catalysed by L-asparaginase: C6P13_00615.
- (S)-Lactate <=> Pyruvate. (S)-Lactate + NAD+ <=> Pyruvate + NADH + H+ (R00703, EC 1.1.1.27). Catalysed by L-lactate dehydrogenase: C6P13_02030, C6P13_06330.
- Ethanol <=> Acetaldehyde. Ethanol + NAD+ <=> Acetaldehyde + NADH + H+ (R00754, EC 1.1.1.1). Catalysed by acetaldehyde dehydrogenase / alcohol dehydrogenase: C6P13_01055; alcohol dehydrogenase, propanol-preferring: C6P13_09475.
- 5-Phosphoribosylamine <=> 5-Phospho-alpha-D-ribose 1-diphosphate. 5-Phosphoribosylamine + Diphosphate + L-Glutamate <=> L-Glutamine + 5-Phospho-alpha-D-ribose 1-diphosphate + H2O (R01072, EC 2.4.2.14). Catalysed by amidophosphoribosyltransferase: C6P13_03180.
- alpha-D-Glucose <=> beta-D-Glucose (R01602, EC 5.1.3.3). Catalysed by aldose 1-epimerase: C6P13_08130.
- beta-D-Glucose <=> beta-D-Glucose 6-phosphate. ATP + beta-D-Glucose <=> ADP + beta-D-Glucose 6-phosphate (R01600, EC 2.7.1.2). Catalysed by glucokinase: C6P13_02205.
- alpha-D-Glucose <=> alpha-D-Glucose 6-phosphate. ATP + alpha-D-Glucose <=> ADP + alpha-D-Glucose 6-phosphate (R01786, EC 2.7.1.2). Catalysed by glucokinase: C6P13_02205.
- Prunasin <=> Mandelonitrile. Prunasin + H2O <=> Mandelonitrile + D-Glucose (R02558, EC 3.2.1.21). Catalysed by beta-glucosidase: C6P13_02295.
- N6-Acetyl-LL-2,6-diaminoheptanedioate <=> LL-2,6-Diaminoheptanedioate. N6-Acetyl-LL-2,6-diaminoheptanedioate + H2O <=> Acetate + LL-2,6-Diaminoheptanedioate (R02733, EC 3.5.1.47). Catalysed by N-acetyldiaminopimelate deacetylase: C6P13_07310.
- (R,R)-Butane-2,3-diol <=> (R)-Acetoin. (R,R)-Butane-2,3-diol + NAD+ <=> (R)-Acetoin + NADH + H+ (R02946, EC 1.1.1.4). Catalysed by meso-butanediol dehydrogenase / (S,S)-butanediol dehydrogenase / diacetyl reductase: C6P13_08215.
- Prunasin <=> Amygdalin. Prunasin + D-Glucose <=> Amygdalin + H2O (R02985, EC 3.2.1.21). Catalysed by beta-glucosidase: C6P13_02295.
- (S,S)-Butane-2,3-diol <=> (S)-Acetoin. (S,S)-Butane-2,3-diol + NAD+ <=> (S)-Acetoin + NADH + H+ (R03707, EC 1.1.1.76). Catalysed by meso-butanediol dehydrogenase / (S,S)-butanediol dehydrogenase / diacetyl reductase: C6P13_08215.
- 5-Phosphoribosylamine <=> 5'-Phosphoribosylglycinamide. ATP + 5-Phosphoribosylamine + Glycine <=> ADP + Orthophosphate + 5'-Phosphoribosylglycinamide (R04144, EC 6.3.4.13). Catalysed by phosphoribosylamine---glycine ligase: C6P13_03200.
- 5'-Phosphoribosylglycinamide <=> 5'-Phosphoribosyl-N-formylglycinamide. 10-Formyltetrahydrofolate + 5'-Phosphoribosylglycinamide <=> Tetrahydrofolate + 5'-Phosphoribosyl-N-formylglycinamide (R04325, EC 2.1.2.2). Catalysed by phosphoribosylglycinamide formyltransferase 1: C6P13_03190.
- 5'-Phosphoribosyl-N-formylglycinamide <=> 2-(Formamido)-N1-(5'-phosphoribosyl)acetamidine. ATP + 5'-Phosphoribosyl-N-formylglycinamide + L-Glutamine + H2O <=> ADP + Orthophosphate + 2-(Formamido)-N1-(5'-phosphoribosyl)acetamidine + L-Glutamate (R04463, EC 6.3.5.3). Catalysed by phosphoribosylformylglycinamidine synthase subunit PurS: C6P13_03165; phosphoribosylformylglycinamidine synthase subunit PurQ / glutaminase: C6P13_03170; phosphoribosylformylglycinamidine synthase subunit PurL: C6P13_03175.
- 2-(Formamido)-N1-(5'-phosphoribosyl)acetamidine <=> Aminoimidazole ribotide. ATP + 2-(Formamido)-N1-(5'-phosphoribosyl)acetamidine <=> ADP + Orthophosphate + Aminoimidazole ribotide (R04208, EC 6.3.3.1). Catalysed by phosphoribosylformylglycinamidine cyclo-ligase: C6P13_03185.
- Aminoimidazole ribotide <=> 5-Carboxyamino-1-(5-phospho-D-ribosyl)imidazole. ATP + Aminoimidazole ribotide + HCO3- <=> ADP + Orthophosphate + 5-Carboxyamino-1-(5-phospho-D-ribosyl)imidazole (R07404, EC 6.3.4.18). Catalysed by 5-(carboxyamino)imidazole ribonucleotide synthase: C6P13_02970, C6P13_03155.
- 5-Carboxyamino-1-(5-phospho-D-ribosyl)imidazole <=> 1-(5-Phospho-D-ribosyl)-5-amino-4-imidazolecarboxylate (R07405, EC 5.4.99.18). Catalysed by 5-(carboxyamino)imidazole ribonucleotide mutase: purE (C6P13_03150).
- 1-(5-Phospho-D-ribosyl)-5-amino-4-imidazolecarboxylate <=> 1-(5'-Phosphoribosyl)-5-amino-4-(N-succinocarboxamide)-imidazole. ATP + 1-(5-Phospho-D-ribosyl)-5-amino-4-imidazolecarboxylate + L-Aspartate <=> ADP + Orthophosphate + 1-(5'-Phosphoribosyl)-5-amino-4-(N-succinocarboxamide)-imidazole (R04591, EC 6.3.2.6). Catalysed by phosphoribosylaminoimidazole-succinocarboxamide synthase: C6P13_03160.
- 1-(5'-Phosphoribosyl)-5-amino-4-(N-succinocarboxamide)-imidazole <=> 1-(5'-Phosphoribosyl)-5-amino-4-imidazolecarboxamide. 1-(5'-Phosphoribosyl)-5-amino-4-(N-succinocarboxamide)-imidazole <=> Fumarate + 1-(5'-Phosphoribosyl)-5-amino-4-imidazolecarboxamide (R04559, EC 4.3.2.2). Catalysed by adenylosuccinate lyase: C6P13_07495.
- 1-(5'-Phosphoribosyl)-5-amino-4-imidazolecarboxamide <=> 1-(5'-Phosphoribosyl)-5-formamido-4-imidazolecarboxamide. 10-Formyltetrahydrofolate + 1-(5'-Phosphoribosyl)-5-amino-4-imidazolecarboxamide <=> Tetrahydrofolate + 1-(5'-Phosphoribosyl)-5-formamido-4-imidazolecarboxamide (R04560, EC 2.1.2.3). Catalysed by phosphoribosylaminoimidazolecarboxamide formyltransferase / IMP cyclohydrolase: purH.
- N6-Acetyl-LL-2,6-diaminoheptanedioate <=> N-Acetyl-L-2-amino-6-oxopimelate. N6-Acetyl-LL-2,6-diaminoheptanedioate + 2-Oxoglutarate <=> N-Acetyl-L-2-amino-6-oxopimelate + L-Glutamate (R04467, EC 2.6.1.-). Catalysed by aminotransferase: C6P13_07265, C6P13_07295, C6P13_08455.
- 2-Octaprenyl-6-methoxy-1,4-benzoquinone <=> 2-Octaprenyl-3-methyl-6-methoxy-1,4-benzoquinone. 2-Octaprenyl-6-methoxy-1,4-benzoquinone + S-Adenosyl-L-methionine <=> 2-Octaprenyl-3-methyl-6-methoxy-1,4-benzoquinone + S-Adenosyl-L-homocysteine (R04990). Catalysed by demethylmenaquinone methyltransferase / 2-methoxy-6-polyprenyl-1,4-benzoquinol methylase: C6P13_00630.
- meso-2,3-Butanediol <=> (R)-Acetoin. meso-2,3-Butanediol + NAD+ <=> (R)-Acetoin + NADH + H+ (R10505, EC 1.1.1.-). Catalysed by meso-butanediol dehydrogenase / (S,S)-butanediol dehydrogenase / diacetyl reductase: C6P13_08215.
- Links Sinigrin and Sinigrin-6-phosphate. Sinigrin + Protein N(pi)-phospho-L-histidine <=> Sinigrin-6-phosphate + Protein histidine (R13791, EC 2.7.1.-). Catalysed by beta-glucoside PTS system EIICBA component: C6P13_08470.
- UDP-glucose <=> D-Glucose 1-phosphate. UTP + D-Glucose 1-phosphate <=> Diphosphate + UDP-glucose (R00289, EC 2.7.7.9). Catalysed by UTP--glucose-1-phosphate uridylyltransferase: galU (C6P13_08005).
- D-Fructose <=> D-Fructose 6-phosphate. ATP + D-Fructose <=> ADP + D-Fructose 6-phosphate (R00760, EC 2.7.1.4). Catalysed by fructokinase: C6P13_00520.
- Sucrose <=> D-Fructose. Sucrose + H2O <=> D-Fructose + D-Glucose (R00801, EC 3.2.1.26). Catalysed by beta-fructofuranosidase: C6P13_04395.
- Sinigrin-6-phosphate + H2O <=> Allyl isothiocyanate + Sulfate + D-Glucose 6-phosphate (R13792, EC 3.2.1.86). Catalysed by 6-phospho-beta-glucosidase: C6P13_03665, C6P13_03680, C6P13_04485, C6P13_04840, C6P13_05735, C6P13_08465.

[Other genes on the map]
- C6P13_03490: phosphate acyltransferase PlsX [K03621; EC 2.3.1.274]

Name of this pathway: Biosynthesis of secondary metabolites - Weissella confusa
KEGG pathway wcf01110
Class: Pathway map

[Modules complete in this genome]
- Riboflavin biosynthesis, plants and bacteria, GTP => riboflavin/FMN/FAD (M00125)
- C10-C20 isoprenoid biosynthesis, bacteria (M00364)
- Menaquinone biosynthesis, chorismate (+ polyprenyl-PP) => menaquinol (M00116)
